# Biosynthesis of nucleotide sugars - Enterococcus innesii
KEGG pathway eie01250
Organism: Enterococcus innesii (Prokaryotes > Bacteria > Bacilli > Enterococcus)
Projected from a reference pathway through KEGG orthologs, so not all of it need apply to this organism.
Class: Pathway map

## UDP-MurNAc biosynthesis, Fru-6P => UDP-MurNAc (module M00995, complete in this genome)
1. D-Fructose 6-phosphate => D-Glucosamine 6-phosphate. L-Glutamine + D-Fructose 6-phosphate <=> L-Glutamate + D-Glucosamine 6-phosphate (R00768, EC 2.6.1.16). Catalysed by glutamine---fructose-6-phosphate transaminase (isomerizing): glmS_1 (ENLAB_02500).
2. D-Glucosamine 6-phosphate => alpha-D-Glucosamine 1-phosphate. alpha-D-Glucosamine 1-phosphate <=> D-Glucosamine 6-phosphate (R02060, EC 5.4.2.10). Catalysed by phosphoglucosamine mutase: glmM (ENLAB_02510).
3. alpha-D-Glucosamine 1-phosphate => N-Acetyl-alpha-D-glucosamine 1-phosphate. Acetyl-CoA + alpha-D-Glucosamine 1-phosphate <=> CoA + N-Acetyl-alpha-D-glucosamine 1-phosphate (R05332, EC 2.3.1.157). Catalysed by bifunctional UDP-N-acetylglucosamine pyrophosphorylase / glucosamine-1-phosphate N-acetyltransferase: glmU (ENLAB_17780).
4. N-Acetyl-alpha-D-glucosamine 1-phosphate => UDP-N-acetyl-alpha-D-glucosamine. UTP + N-Acetyl-alpha-D-glucosamine 1-phosphate <=> Diphosphate + UDP-N-acetyl-alpha-D-glucosamine (R00416, EC 2.7.7.23). Catalysed by bifunctional UDP-N-acetylglucosamine pyrophosphorylase / glucosamine-1-phosphate N-acetyltransferase: glmU.
5. UDP-N-acetyl-alpha-D-glucosamine => UDP-N-acetyl-3-(1-carboxyvinyl)-D-glucosamine. Phosphoenolpyruvate + UDP-N-acetyl-alpha-D-glucosamine <=> UDP-N-acetyl-3-(1-carboxyvinyl)-D-glucosamine + Orthophosphate (R00660, EC 2.5.1.7). Catalysed by UDP-N-acetylglucosamine 1-carboxyvinyltransferase: murA_1 (ENLAB_08720), murA_2 (ENLAB_11510).
6. UDP-N-acetyl-3-(1-carboxyvinyl)-D-glucosamine => UDP-N-acetylmuramate. UDP-N-acetylmuramate + NAD+ <=> UDP-N-acetyl-3-(1-carboxyvinyl)-D-glucosamine + NADH + H+ (R03191, EC 1.3.1.98). Catalysed by UDP-N-acetylmuramate dehydrogenase: murB (ENLAB_10210). Alternatively: UDP-N-acetylmuramate + NADP+ <=> UDP-N-acetyl-3-(1-carboxyvinyl)-D-glucosamine + NADPH + H+ (R03192, EC 1.3.1.98). Catalysed by UDP-N-acetylmuramate dehydrogenase: murB.

## UDP-Glc biosynthesis, Glc => UDP-Glc (module M00549, complete in this genome)
1. alpha-D-Glucose => alpha-D-Glucose 6-phosphate. ATP + alpha-D-Glucose <=> ADP + alpha-D-Glucose 6-phosphate (R01786, EC 2.7.1.2). Catalysed by glucokinase: glk_1 (ENLAB_20450), glk_2 (ENLAB_28400).
2. alpha-D-Glucose 6-phosphate => D-Glucose 1-phosphate. D-Glucose 1-phosphate <=> alpha-D-Glucose 6-phosphate (R00959, EC 5.4.2.2). Catalysed by phosphoglucomutase: pgm (ENLAB_03850).
3. D-Glucose 1-phosphate => UDP-glucose. UTP + D-Glucose 1-phosphate <=> Diphosphate + UDP-glucose (R00289, EC 2.7.7.9). Catalysed by UTP--glucose-1-phosphate uridylyltransferase: galU (ENLAB_04220).

## UDP-Gal biosynthesis, Gal => UDP-Gal (module M00554, complete in this genome)
1. alpha-D-Galactose => alpha-D-Galactose 1-phosphate. ATP + alpha-D-Galactose <=> ADP + alpha-D-Galactose 1-phosphate (R01092, EC 2.7.1.6). Catalysed by galactokinase: galK (ENLAB_28440).
2. alpha-D-Galactose 1-phosphate => UDP-alpha-D-galactose. UDP-glucose + alpha-D-Galactose 1-phosphate <=> D-Glucose 1-phosphate + UDP-alpha-D-galactose (R00955, EC 2.7.7.12). Catalysed by UDPglucose--hexose-1-phosphate uridylyltransferase: galT (ENLAB_28460).

## UDP-ManNAcA biosynthesis, UDP-GlcNAc => UDP-ManNAcA (module M01014, complete in this genome)
1. UDP-N-acetyl-alpha-D-glucosamine <=> UDP-N-acetyl-D-mannosamine (R00420, EC 5.1.3.14). Catalysed by UDP-N-acetylglucosamine 2-epimerase (non-hydrolysing): wecB_1 (ENLAB_24190), wecB_2 (ENLAB_31370).
2. UDP-N-acetyl-D-mannosamine => UDP-N-acetyl-D-mannosaminouronate. UDP-N-acetyl-D-mannosamine + 2 NAD+ + H2O <=> UDP-N-acetyl-D-mannosaminouronate + 2 NADH + 2 H+ (R03317, EC 1.1.1.336). Catalysed by UDP-N-acetyl-D-mannosaminuronic acid dehydrogenase: ugd (ENLAB_24110).

## UDP-Galf biosynthesis, UDP-Glc => UDP-Galf (module M01004, complete in this genome)
1. UDP-glucose <=> UDP-alpha-D-galactose (R00291, EC 5.1.3.2). Catalysed by UDP-glucose 4-epimerase: galE (ENLAB_28450).
2. UDP-alpha-D-galactose <=> UDP-alpha-D-galactofuranose (R00505, EC 5.4.99.9). Catalysed by UDP-galactopyranose mutase: glf (ENLAB_09130).

## Further reactions
  dTDP-glucose => dTDP-4-oxo-6-deoxy-D-glucose. dTDP-glucose <=> dTDP-4-oxo-6-deoxy-D-glucose + H2O (R06513, EC 4.2.1.46). Catalysed by dTDP-glucose 4,6-dehydratase: rfbB (ENLAB_05780).
  D-Fructose 6-phosphate <=> D-Mannose 6-phosphate. D-Mannose 6-phosphate <=> D-Fructose 6-phosphate (R00772, EC 5.3.1.8). Catalysed by mannose-6-phosphate isomerase: manA (ENLAB_22390).
  1,6-Anhydro-N-acetyl-beta-muramate => N-Acetylmuramic acid 6-phosphate. ATP + 1,6-Anhydro-N-acetyl-beta-muramate + H2O <=> ADP + N-Acetylmuramic acid 6-phosphate (R12755, EC 2.7.1.170). Catalysed by anhydro-N-acetylmuramic acid kinase: anmK (ENLAB_29750).
  D-Glucose 1-phosphate => ADP-glucose. ATP + D-Glucose 1-phosphate <=> Diphosphate + ADP-glucose (R00948, EC 2.7.7.27). Catalysed by glucose-1-phosphate adenylyltransferase: glgC_1 (ENLAB_29590), glgC_2 (ENLAB_29600).
  alpha-D-Glucose 6-phosphate <=> D-Fructose 6-phosphate (R13199, EC 5.3.1.9). Catalysed by glucose-6-phosphate isomerase: pgi (ENLAB_27480).
  UDP-L-arabinose <=> UDP-L-arabinofuranose (R09009, EC 5.4.99.9). Catalysed by UDP-galactopyranose mutase: glf.
  D-Fructose => D-Fructose 6-phosphate. ATP + D-Fructose <=> ADP + D-Fructose 6-phosphate (R00760, EC 2.7.1.4). Catalysed by fructokinase: scrK_1 (ENLAB_07020), scrK_2 (ENLAB_12100), scrK_3 (ENLAB_16890).

## Modules complete in this genome
  UDP-Glc biosynthesis, Glc => UDP-Glc (M00549)
  UDP-Gal biosynthesis, Gal => UDP-Gal (M00554)
  UDP-GlcNAc biosynthesis, prokaryotes, Fru-6P => UDP-GlcNAc (M00909)
  UDP-MurNAc biosynthesis, Fru-6P => UDP-MurNAc (M00995)
  UDP-ManNAcA biosynthesis, UDP-GlcNAc => UDP-ManNAcA (M01014)
  UDP-Galf biosynthesis, UDP-Glc => UDP-Galf (M01004)
